Achromobacter xylosoxidans GCA_044069285.1 (cristalzucsd/Achromobacter_xylosoxidans): Methylglyoxal Metabolism
Organism: Achromobacter xylosoxidans
6 reactions and 8 genes.
The model file names no subsystems; reactions are grouped by the subsystem or pathway that their identifiers have in BiGG, VMH, KEGG or MetaCyc, so a group may be only a fragment of its pathway.

1. Methylglyoxal synthase, EC 4.2.3.3
   Dihydroxyacetone phosphate → Phosphate + Methylglyoxal  (cytoplasm)
   Genes: G_MFH7110610__46__1

2. Lactoylglutathione lyase, EC 4.4.1.5
   Reduced glutathione + Methylglyoxal → (R)-S-Lactoylglutathione  (cytoplasm)
   Genes: G_MFH7109046__46__1

3. Hydroxyacylglutathione hydrolase, EC 3.1.2.6
   (R)-S-Lactoylglutathione + H2O → H+ + Reduced glutathione + D-Lactate  (cytoplasm)
   Genes: G_MFH7111591__46__1

4. Aldose reductase (methylglyoxal), EC 1.1.1.-
   H+ + Methylglyoxal + NADPH → NADP+ + Acetol cytosol  (cytoplasm)
   Genes: G_MFH7111162__46__1 or G_MFH7106473__46__1 or G_MFH7111859__46__1

5. D-Lactaldehyde:NAD+ 1-oxidoreductase, EC 1.1.1.79, 1.1.1.78
   H+ + Methylglyoxal + NADH → NAD+ + D-Lactaldehyde  (cytoplasm)
   Genes: G_MFH7108740__46__1

6. Aldose reductase (methylglyoxal) (nadh)
   H+ + Methylglyoxal + NADH → NAD+ + Acetol cytosol  (cytoplasm)
   Genes: G_MFH7110964__46__1

Genes: G_MFH7109046__46__1, G_MFH7111162__46__1, G_MFH7106473__46__1, G_MFH7111859__46__1, G_MFH7108740__46__1, G_MFH7110610__46__1, G_MFH7110964__46__1, G_MFH7111591__46__1